SRR9205562.asm1 (Gibbons-Lab/2021_microbiome_course_data): Murein Recycling
Organism: an organism or community that the file does not name
35 reactions and 17 genes.
The model file names no subsystems; reactions are grouped by the subsystem or pathway that their identifiers have in BiGG, VMH, KEGG or MetaCyc, so a group may be only a fragment of its pathway.

reaction | equation | compartment | EC | gene rule | PMID
ALAALAD: D-alanine-D-alanine dipeptidase | D-Alanyl-D-alanine + H2O => 2 D-Alanine | cytosol | 3.4.13.22 | k141_93_357 | -
ALAGLUE: L-alanyl-gamma-glutamate epimerase | L-alanine-D-glutamate <=> L-alanine-L-glutamate | cytosol | 5.1.1.20 | - | -
LALGP: L-alanyl-gamma-L-glutamate peptidase | L-alanine-L-glutamate + H2O => L-Alanine + L-Glutamate | cytosol | 3.4.13.18 | k141_104_119 or k141_11_118 | -
MDDEP2pp: Murein D,D-endopeptidase (murein3px4p) (periplasm) | H2O + Two disacharide linked murein units, tripeptide crosslinked tetrapeptide (A2pm->D-ala) (middle of chain) => Two linked disacharide tetrapeptide and tripeptide murein units (uncrosslinked, middle of chain) | periplasm | - | k141_11_101 or k141_47_55 or k141_95_204 | -
MLTGY2pp: Murein lytic transglycosylase (murein4p3p) (periplasm) | Two linked disacharide tetrapeptide and tripeptide murein units (uncrosslinked, middle of chain) => N-Acetyl-D-glucosamine(anhydrous)N-Acetylmuramyl-tripeptide + N-Acetyl-D-glucosamine(anhydrous)N-Acetylmuramyl-tetrapeptide | periplasm | - | k141_11_104 or k141_43_50 or k141_9_9 | -
AGM3PApp: N-Acetyl-D-glucosamine(anhydrous)N-Acetylmuramyl-tripeptide amidase (periplasm) | N-Acetyl-D-glucosamine(anhydrous)N-Acetylmuramyl-tripeptide + H2O => L-alanine-D-glutamate-meso-2,6-diaminoheptanedioate + N-Acetyl-D-glucosamine(anhydrous)N-Acetylmuramic acid | periplasm | - | k141_74_106 | -
AGMt2pp: GlcNAc-anhMurNAc transport in via proton symport (periplasm) | N-Acetyl-D-glucosamine(anhydrous)N-Acetylmuramic acid [periplasm] + H+ [periplasm] => N-Acetyl-D-glucosamine(anhydrous)N-Acetylmuramic acid [cytosol] + H+ [cytosol] | several | - | k141_93_270 | -
AGMH: N-Acetyl-D-glucosamine(anhydrous)N-Acetylmuramyl beta -1,4-N-acetylglucosaminidase | N-Acetyl-D-glucosamine(anhydrous)N-Acetylmuramic acid + H2O => N-Acetyl-D-glucosamine + 1,6-anhydrous-N-Acetylmuramate | cytosol | - | k141_105_53 or k141_93_222 | -
ACGAMK: N-acetylglucosamine kinase | N-Acetyl-D-glucosamine + ATP => N-Acetyl-D-glucosamine 6-phosphate + ADP + H+ | cytosol | 2.7.1.59 | - | -
ANHMK: 1,6-anhydrous-N-Acetylmuramate kinase | 1,6-anhydrous-N-Acetylmuramate + ATP + H2O => N-acetylmuramate 6-phosphate + ADP + H+ | cytosol | - | - | -
AGM3Pt2pp: GlcNAc-anhMurNAc tripeptide transport in via proton symport (periplasm) | N-Acetyl-D-glucosamine(anhydrous)N-Acetylmuramyl-tripeptide [periplasm] + H+ [periplasm] => N-Acetyl-D-glucosamine(anhydrous)N-Acetylmuramyl-tripeptide [cytosol] + H+ [cytosol] | several | - | k141_93_270 | -
AGM3PA: N-Acetyl-D-glucosamine(anhydrous)N-Acetylmuramyl-tripeptide amidase | N-Acetyl-D-glucosamine(anhydrous)N-Acetylmuramyl-tripeptide + H2O => L-alanine-D-glutamate-meso-2,6-diaminoheptanedioate + N-Acetyl-D-glucosamine(anhydrous)N-Acetylmuramic acid | cytosol | - | k141_74_106 | -
UM3PL: UDP-N-acetylmuramate:L-alanyl-gamma-D-glutamyl-meso-diaminopimelate ligase | L-alanine-D-glutamate-meso-2,6-diaminoheptanedioate + ATP + UDP-N-acetylmuramate => ADP + H+ + Phosphate + UDP-N-acetylmuramoyl-L-alanyl-D-gamma-glutamyl-meso-2,6-diaminopimelate | cytosol | - | k141_93_105 | -
AGM3PH: N-Acetyl-D-glucosamine(anhydrous)N-Acetylmuramyl-tripeptide beta -1,4-N-acetylglucosaminidase | N-Acetyl-D-glucosamine(anhydrous)N-Acetylmuramyl-tripeptide + H2O => N-Acetyl-D-glucosamine + 1,6-anhydrous-N-Acetylmuramyl-tripeptide | cytosol | - | k141_105_53 or k141_93_222 | -
AM3PA: Anhydrous-N-Acetylmuramyl-tripeptide amidase | 1,6-anhydrous-N-Acetylmuramyl-tripeptide + H2O => L-alanine-D-glutamate-meso-2,6-diaminoheptanedioate + 1,6-anhydrous-N-Acetylmuramate | cytosol | - | k141_74_106 | -
AGM4PApp: N-Acetyl-D-glucosamine(anhydrous)N-Acetylmuramyl-tetrapeptide amidase (periplasm) | N-Acetyl-D-glucosamine(anhydrous)N-Acetylmuramyl-tetrapeptide + H2O => L-alanine-D-glutamate-meso-2,6-diaminoheptanedioate-D-alanine + N-Acetyl-D-glucosamine(anhydrous)N-Acetylmuramic acid | periplasm | - | k141_74_106 | -
4PCPpp: Tetrapeptide L,D-carboxypeptidase (periplasm) | L-alanine-D-glutamate-meso-2,6-diaminoheptanedioate-D-alanine + H2O => L-alanine-D-glutamate-meso-2,6-diaminoheptanedioate + D-Alanine | periplasm | - | k141_47_55 | -
AGM4PCPpp: N-Acetyl-D-glucosamine(anhydrous)N-Acetylmuramyl-tetrapeptide L,D-carboxypeptidase (periplasmic) | N-Acetyl-D-glucosamine(anhydrous)N-Acetylmuramyl-tetrapeptide + H2O => D-Alanine + N-Acetyl-D-glucosamine(anhydrous)N-Acetylmuramyl-tripeptide | periplasm | - | k141_47_55 | -
AGM4Pt2pp: GlcNAc-anhMurNAc tetrapeptide transport in via proton symport (periplasm) | N-Acetyl-D-glucosamine(anhydrous)N-Acetylmuramyl-tetrapeptide [periplasm] + H+ [periplasm] => N-Acetyl-D-glucosamine(anhydrous)N-Acetylmuramyl-tetrapeptide [cytosol] + H+ [cytosol] | several | - | k141_93_270 | -
AGM4PA: N-Acetyl-D-glucosamine(anhydrous)N-Acetylmuramyl-tetrapeptide amidase | N-Acetyl-D-glucosamine(anhydrous)N-Acetylmuramyl-tetrapeptide + H2O => L-alanine-D-glutamate-meso-2,6-diaminoheptanedioate-D-alanine + N-Acetyl-D-glucosamine(anhydrous)N-Acetylmuramic acid | cytosol | - | k141_74_106 | -
4PCP: Tetrapeptide L,D-carboxypeptidase | L-alanine-D-glutamate-meso-2,6-diaminoheptanedioate-D-alanine + H2O => L-alanine-D-glutamate-meso-2,6-diaminoheptanedioate + D-Alanine | cytosol | - | k141_95_98 | -
UM4PL: UDP-N-acetylmuramate:L-alanyl-gamma-D-glutamyl-meso-diaminopimelate-D-alanine ligase | L-alanine-D-glutamate-meso-2,6-diaminoheptanedioate-D-alanine + ATP + UDP-N-acetylmuramate => ADP + H+ + Phosphate + UDP-N-acetylmuramoyl-L-alanyl-D-gamma-glutamyl-meso-2,6-diaminopimelate-D-alanine | cytosol | - | k141_93_105 | -
UM4PCP: UDP-N-acetylmuramoyl-L-alanyl-D-gamma-glutamyl-meso-2,6-diaminopimelate-D-alanine L,D-carboxypeptidase | H2O + UDP-N-acetylmuramoyl-L-alanyl-D-gamma-glutamyl-meso-2,6-diaminopimelate-D-alanine => D-Alanine + UDP-N-acetylmuramoyl-L-alanyl-D-gamma-glutamyl-meso-2,6-diaminopimelate | cytosol | - | k141_95_98 | -
AGM4PCP: N-Acetyl-D-glucosamine(anhydrous)N-Acetylmuramyl-tetrapeptide L,D-carboxypeptidase | N-Acetyl-D-glucosamine(anhydrous)N-Acetylmuramyl-tetrapeptide + H2O => D-Alanine + N-Acetyl-D-glucosamine(anhydrous)N-Acetylmuramyl-tripeptide | cytosol | - | k141_95_98 | -
AGM4PH: N-Acetyl-D-glucosamine(anhydrous)N-Acetylmuramyl-tetrapeptide beta -1,4-N-acetylglucosaminidase | N-Acetyl-D-glucosamine(anhydrous)N-Acetylmuramyl-tetrapeptide + H2O => N-Acetyl-D-glucosamine + 1,6-anhydrous-N-Acetylmuramyl-tetrapeptide | cytosol | - | k141_105_53 or k141_93_222 | -
AM4PA: Anhydrous-N-Acetylmuramyl-tetrapeptide amidase | 1,6-anhydrous-N-Acetylmuramyl-tetrapeptide + H2O => L-alanine-D-glutamate-meso-2,6-diaminoheptanedioate-D-alanine + 1,6-anhydrous-N-Acetylmuramate | cytosol | - | k141_74_106 | -
AM4PCP: Anhydrous-N-Acetylmuramyl-tetrapeptide L,D-carboxypeptidase | 1,6-anhydrous-N-Acetylmuramyl-tetrapeptide + H2O => D-Alanine + 1,6-anhydrous-N-Acetylmuramyl-tripeptide | cytosol | - | k141_95_98 | -
MDDEP3pp: Murein D,D-endopeptidase (murein5px4p) (periplasm) | H2O + Two disacharide linked murein units, pentapeptide crosslinked tetrapeptide (A2pm->D-ala) (middle of chain) => Two linked disacharide pentapeptide and tetrapeptide murein units (uncrosslinked, middle of chain) | periplasm | - | k141_11_101 or k141_47_55 or k141_95_204 | -
MDDEP4pp: Murein D,D-endopeptidase (murein4px4px4p) (periplasm) | H2O + Three disacharide linked murein units (tetrapeptide crosslinked tetrapeptide (A2pm->D-ala) & tetrapeptide corsslinked tetrapeptide (A2pm->D-ala)) (middle of chain) => Three disacharide linked murein units (tetrapeptide crosslinked tetrapeptide (A2pm->D-ala), one uncrosslinked tetrapaptide) (middle of chain) | periplasm | - | k141_11_101 or k141_47_55 or k141_95_204 | -
MLTGY4pp: Murein lytic transglycosylase (murein4px4p4p) (periplasm) | Three disacharide linked murein units (tetrapeptide crosslinked tetrapeptide (A2pm->D-ala), one uncrosslinked tetrapaptide) (middle of chain) => N-Acetyl-D-glucosamine(anhydrous)N-Acetylmuramyl-tetrapeptide + Two disacharide linked murein units, tetrapeptide corsslinked tetrapeptide (A2pm->D-ala) (middle of chain) | periplasm | - | k141_11_104 or k141_43_50 or k141_9_9 | -
MDDEP1pp: Murein D,D-endopeptidase (murein4px4p) (periplasm) | H2O + Two disacharide linked murein units, tetrapeptide corsslinked tetrapeptide (A2pm->D-ala) (middle of chain) => Two linked disacharide tetrapeptide murein units (uncrosslinked, middle of chain) | periplasm | - | k141_11_101 or k141_47_55 or k141_95_204 | -
MLTGY1pp: Murein lytic transglycosylase (murein4p4p) (periplasm) | Two linked disacharide tetrapeptide murein units (uncrosslinked, middle of chain) => 2 N-Acetyl-D-glucosamine(anhydrous)N-Acetylmuramyl-tetrapeptide | periplasm | - | k141_11_104 or k141_43_50 or k141_9_9 | -
MLDEP1pp: Murein L,D-endopeptidase (murein3px3p) (periplasm) | H2O + Two disacharide linked murein units, tripeptide crosslinked tripeptide (A2pm->A2pm) (middle of chain) => Two linked disacharide tripeptide murein units (uncrosslinked, middle of chain) | periplasm | - | k141_11_101 or k141_63_76 or k141_93_177 | -
MLTGY3pp: Murein lytic transglycosylase (murein3p3p) (periplasm) | Two linked disacharide tripeptide murein units (uncrosslinked, middle of chain) => 2 N-Acetyl-D-glucosamine(anhydrous)N-Acetylmuramyl-tripeptide | periplasm | - | k141_11_104 or k141_43_50 or k141_9_9 | -
MLDEP2pp: Murein L,D-endopeptidase (murein5px3p) (periplasm) | H2O + Two disacharide linked murein units, pentapeptide corsslinked tripeptide (A2pm->A2pm) (middle of chain) => Two linked disacharide pentapeptide and tripeptide murein units (uncrosslinked, middle of chain) | periplasm | - | k141_11_101 or k141_63_76 or k141_93_177 | -

Genes: k141_95_98, k141_47_55, k141_74_106, k141_105_53, k141_93_222, k141_93_270, k141_93_357, k141_104_119, k141_11_118, k141_11_101, k141_95_204, k141_63_76, k141_93_177, k141_11_104, k141_43_50, k141_9_9, k141_93_105